Arachidonic acid metabolism in an organism or community that the file does not name
Subsystem of tarmodelspombe (hongzhonglu/AlphaGEM), a genome-scale metabolic model of an organism or community that the file does not name. It holds 6 reactions and 1 gene.

1. leukotriene A4 hydrolase (r_0703), EC 3.3.2.6
   H2O + leukotriene A4 <=> (5S,6S)-di-HETE  (cytosol)
   Genes: O94544
   Evidence: PMID 11601994

2. leukotriene A4 hydrolase (r_0704), EC 3.3.2.6
   H2O + leukotriene A4 <=> (5S,6S)-di-HETE  (nucleus)
   Genes: O94544
   Evidence: PMID 11601994

3. leukotriene A4 hydrolase (r_0705), EC 3.3.2.6
   H2O + leukotriene A4 <=> Delta(6)-trans,Delta(8)-cis-leukotriene B4  (cytosol)
   Genes: O94544
   Evidence: PMID 11601994

4. leukotriene A4 hydrolase (r_0706), EC 3.3.2.6
   H2O + leukotriene A4 <=> Delta(6)-trans,Delta(8)-cis-leukotriene B4  (nucleus)
   Genes: O94544
   Evidence: PMID 11601994

5. leukotriene A4 hydrolase (r_0707), EC 3.3.2.6
   H2O + leukotriene A4 <=> leukotriene B4  (cytosol)
   Genes: O94544
   Evidence: PMID 11601994

6. leukotriene A4 hydrolase (r_0708), EC 3.3.2.6
   H2O + leukotriene A4 <=> leukotriene B4  (nucleus)
   Genes: O94544
   Evidence: PMID 11601994